Exchange and demand reactions in Orientia tsutsugamushi str. Boryong
Subsystem of 357244.4 (emmamglass/PATHGENN), a genome-scale metabolic model of Orientia tsutsugamushi str. Boryong. It holds 61 reactions.

Boundary reactions, extracellular, both ways: L-Alanine; L-Arginine; L-Asparagine; L-Aspartate; L-Cysteine; L-Glutamine; L-Glutamate; Glycine; L-Histidine; L-Isoleucine; L-Leucine; L-Lysine; L-Methionine; L-Phenylalanine; L-Proline; L-Serine; L-Threonine; L-Tryptophan; L-Tyrosine; L-Valine; D-Glucose; Co2+; Mn2+; Mg; Na+; Ca2+; Fe2+; K+; Cl-.

Boundary reactions, cytosol, both ways: NH3; L-Phenylalanine; Mg; L-Glutamine; Cl-; Na+; K+; Ca2+; L-Tyrosine; L-Tryptophan; L-Histidine; L-Threonine; Manganese(IV) oxide; L-Lysine; Fe2+; L-Leucine; L-Serine; L-Isoleucine; D-Glucose; Co2+; L-Methionine; L-Arginine; L-Asparagine; L-Aspartate; Mn2+; L-Alanine; Pimelate; L-Glutamate; L-Proline; L-Valine; Cys-Gly; NH4OH.